blankName (bioengtaltech/eciYali5-GEM): Inositol phosphate metabolism
Organism: Yarrowia lipolytica CLIB122
78 reactions and 26 genes.

- ATP [vacuolar membrane] + 1-phosphatidyl-1D-myo-inositol [vacuolar membrane] + 8.65694 prot_Q6CI19 [cytoplasm] => 1-phosphatidyl-1D-myo-inositol 4-phosphate [vacuolar membrane] + ADP [vacuolar membrane] + H+_p+1 [vacuolar membrane]. phosphatidylinositol 4-kinase, encoded by YALI0A02453g.
- 1-phosphatidyl-1D-myo-inositol 4,5-bisphosphate + H2O + 0.0343943 prot_Q6CD33 => H+_p+1 + diglyceride + 1D-myo-inositol 1,4,5-trisphosphate in the cytoplasm. PI 4,5-P2 phospholipase C, encoded by YALI0C04180g.
- 5 H+_p+1 + ATP + 2 phosphate + myo-inositol 1,3,4,5,6-pentakisphosphate + 1065.41 prot_Q6C1R8 => ADP + 5,6-bis(diphospho)-1D-myo-inositol tetrakisphosphate + 2 H2O in the cytoplasm. diphosphoinositol-1,3,4,6-tetrakisphosphate synthase, encoded by YALI0F14025g.
- 5,6-bis(diphospho)-1D-myo-inositol tetrakisphosphate + 3 H2O + 12.7374 prot_Q6CHV1 => 6 H+_p+1 + 3 phosphate + myo-inositol 1,3,4,5,6-pentakisphosphate in the cytoplasm. diphosphoinositol-1,3,4,6-tetrakisphosphate diphosphohydrolase, encoded by YALI0A04675g.
- 2 H+_p+1 + myo-inositol hexakisphosphate + phosphate + 2.8813 prot_Q6CES1 => 4-diphospho-1D-myo-inositol pentakisphosphate + H2O in the cytoplasm. 4PP-IP5 depyrophosphorylation to IP6 (reversible), encoded by YALI0B13464g.
- 4-diphospho-1D-myo-inositol pentakisphosphate + H2O + 2.84236 prot_Q6CES1 => 2 H+_p+1 + myo-inositol hexakisphosphate + phosphate in the cytoplasm. 4PP-IP5 depyrophosphorylation to IP6, encoded by YALI0B13464g.
- 2 H+_p+1 + myo-inositol hexakisphosphate + phosphate + 0.944782 prot_Q6CHV1 => 4-diphospho-1D-myo-inositol pentakisphosphate + H2O in the cytoplasm. 4PP-IP5 depyrophosphorylation to IP6 (reversible), encoded by YALI0A04675g.
- 4-diphospho-1D-myo-inositol pentakisphosphate + H2O + 2.71927 prot_Q6CHV1 => 2 H+_p+1 + myo-inositol hexakisphosphate + phosphate in the cytoplasm. 4PP-IP5 depyrophosphorylation to IP6, encoded by YALI0A04675g.
- 2 H+_p+1 + 4-diphospho-1D-myo-inositol pentakisphosphate + ATP + 3.60898 prot_Q6C1R8 => 4,5-bis(diphospho)-1D-myo-inositol tetrakisphosphate + ADP + H2O in the cytoplasm. 4PP-IP5 pyrophosphorylation to 4,5-PP2-IP4, encoded by YALI0F14025g.
- 4,5-bis(diphospho)-1D-myo-inositol tetrakisphosphate + H2O + 10.9864 prot_Q6CES1 => 2 H+_p+1 + 5-diphospho-1D-myo-inositol pentakisphosphate + phosphate in the cytoplasm. 5PP-IP5 pyrophosphorylation to 4,5-PP2-IP4 (reversible), encoded by YALI0B13464g.
- H+_p+1 + myo-inositol hexakisphosphate + ATP + 3.55927 prot_Q6C1R8 => ADP + 5-diphospho-1D-myo-inositol pentakisphosphate in the cytoplasm. 5-diphosphoinositol-1,2,3,4,6-pentakisphosphate synthase, encoded by YALI0F14025g.
- 5-diphospho-1D-myo-inositol pentakisphosphate + H2O + 2.71927 prot_Q6CHV1 => 2 H+_p+1 + myo-inositol hexakisphosphate + phosphate in the cytoplasm. 5-diphosphoinositol-1,2,3,4,6-pentakisphosphate diphosphohydrolase, encoded by YALI0A04675g.
- 2 H+_p+1 + 5-diphospho-1D-myo-inositol pentakisphosphate + phosphate + 2.84236 prot_Q6CES1 => 4,5-bis(diphospho)-1D-myo-inositol tetrakisphosphate + H2O in the cytoplasm. 5PP-IP5 pyrophosphorylation to 4,5-PP2-IP4, encoded by YALI0B13464g.
- 2 H+_p+1 + 5-diphospho-1D-myo-inositol pentakisphosphate + phosphate + 2.84236 prot_Q6CES1 => 5,6-bis(diphospho)-1D-myo-inositol tetrakisphosphate + H2O in the cytoplasm. 5PP-IP5 pyrophosphorylation to 5,6-PP2-IP4, encoded by YALI0B13464g.
- 5,6-bis(diphospho)-1D-myo-inositol tetrakisphosphate + H2O + 10.9864 prot_Q6CES1 => 2 H+_p+1 + 5-diphospho-1D-myo-inositol pentakisphosphate + phosphate in the cytoplasm. 5PP-IP5 pyrophosphorylation to 5,6-PP2-IP4 (reversible), encoded by YALI0B13464g.
- 2 H+_p+1 + myo-inositol hexakisphosphate + phosphate + 2.8813 prot_Q6CES1 => 6-diphospho-1D-myo-inositol pentakisphosphate + H2O in the cytoplasm. 6PP-IP5 depyrophosphorylation to IP6 (reversible), encoded by YALI0B13464g.
- 6-diphospho-1D-myo-inositol pentakisphosphate + H2O + 2.84236 prot_Q6CES1 => 2 H+_p+1 + myo-inositol hexakisphosphate + phosphate in the cytoplasm. 6PP-IP5 depyrophosphorylation to IP6, encoded by YALI0B13464g.
- 2 H+_p+1 + myo-inositol hexakisphosphate + phosphate + 0.944782 prot_Q6CHV1 => 6-diphospho-1D-myo-inositol pentakisphosphate + H2O in the cytoplasm. 6PP-IP5 depyrophosphorylation to IP6 (reversible), encoded by YALI0A04675g.
- 6-diphospho-1D-myo-inositol pentakisphosphate + H2O + 2.71927 prot_Q6CHV1 => 2 H+_p+1 + myo-inositol hexakisphosphate + phosphate in the cytoplasm. 6PP-IP5 depyrophosphorylation to IP6, encoded by YALI0A04675g.
- 2 H+_p+1 + ATP + 6-diphospho-1D-myo-inositol pentakisphosphate + 3.60898 prot_Q6C1R8 => ADP + 5,6-bis(diphospho)-1D-myo-inositol tetrakisphosphate + H2O in the cytoplasm. 6PP-IP5 pyrophosphorylation to 5,6-PP2-IP4, encoded by YALI0F14025g.
- H2O [endoplasmic reticulum membrane] + 1-phosphatidyl-1D-myo-inositol 3-phosphate [endoplasmic reticulum membrane] + 0.0229488 prot_Q6CA45 [cytoplasm] => phosphate [endoplasmic reticulum membrane] + 1-phosphatidyl-1D-myo-inositol [endoplasmic reticulum membrane]. PI 3-P phosphatase, encoded by YALI0D05995g.
- 1-phosphatidyl-1D-myo-inositol [endoplasmic reticulum membrane] + CoA [endoplasmic reticulum membrane] + 0.39284 prot_Q6C336 [cytoplasm] => sn-2-acyl-1-lysophosphatidylinositol [endoplasmic reticulum membrane] + acyl-CoA [endoplasmic reticulum membrane]. lysoPI acyltransferase, ER membrane (reversible), encoded by YALI0F02937g.
- sn-2-acyl-1-lysophosphatidylinositol [endoplasmic reticulum membrane] + acyl-CoA [endoplasmic reticulum membrane] + 0.863355 prot_Q6C336 [cytoplasm] => 1-phosphatidyl-1D-myo-inositol [endoplasmic reticulum membrane] + CoA [endoplasmic reticulum membrane]. lysoPI acyltransferase, ER membrane, encoded by YALI0F02937g.
- H2O [Golgi membrane] + 1-phosphatidyl-1D-myo-inositol 3-phosphate [Golgi membrane] + 0.0229488 prot_Q6CA45 [cytoplasm] => phosphate [Golgi membrane] + 1-phosphatidyl-1D-myo-inositol [Golgi membrane]. PI 3-P phosphatase, encoded by YALI0D05995g.
- mannosylinositol phosphorylceramide A (C24) [Golgi] + 1-phosphatidyl-1D-myo-inositol [Golgi membrane] + 1.89715 prot_Q6C5P1 [cytoplasm] => inositol phosphomannosylinositol phosphoceramide A (C24) [Golgi] + diglyceride [Golgi membrane]. inositolphosphotransferase, encoded by YALI0E16434g. Closed in the default model.
- mannosylinositol phosphorylceramide A (C26) [Golgi] + 1-phosphatidyl-1D-myo-inositol [Golgi membrane] + 1.92625 prot_Q6C5P1 [cytoplasm] => inositol phosphomannosylinositol phosphoceramide A (C26) [Golgi] + diglyceride [Golgi membrane]. inositolphosphotransferase, encoded by YALI0E16434g. Closed in the default model.
- mannosylinositol phosphorylceramide B' (C24) [Golgi] + 1-phosphatidyl-1D-myo-inositol [Golgi membrane] + 1.83669 prot_Q6C5P1 [cytoplasm] => inositol phosphomannosylinositol phosphoceramide B' (C24) [Golgi] + diglyceride [Golgi membrane]. inositolphosphotransferase, encoded by YALI0E16434g. Closed in the default model.
- mannosylinositol phosphorylceramide B' (C26) [Golgi] + 1-phosphatidyl-1D-myo-inositol [Golgi membrane] + 1.86851 prot_Q6C5P1 [cytoplasm] => inositol phosphomannosylinositol phosphoceramide B' (C26) [Golgi] + diglyceride [Golgi membrane]. inositolphosphotransferase, encoded by YALI0E16434g. Closed in the default model.
- mannosylinositol phosphorylceramide B (C24) [Golgi] + 1-phosphatidyl-1D-myo-inositol [Golgi membrane] + 1.87954 prot_Q6C5P1 [cytoplasm] => inositol phosphomannosylinositol phosphoceramide B (C24) [Golgi] + diglyceride [Golgi membrane]. inositolphosphotransferase, encoded by YALI0E16434g. Closed in the default model.
- mannosylinositol phosphorylceramide B (C26) [Golgi] + 1-phosphatidyl-1D-myo-inositol [Golgi membrane] + 1.90934 prot_Q6C5P1 [cytoplasm] => inositol phosphomannosylinositol phosphoceramide B (C26) [Golgi] + diglyceride [Golgi membrane]. inositolphosphotransferase, encoded by YALI0E16434g. Closed in the default model.
- mannosylinositol phosphorylceramide C (C24) [Golgi] + 1-phosphatidyl-1D-myo-inositol [Golgi membrane] + 1.81439 prot_Q6C5P1 [cytoplasm] => inositol phosphomannosylinositol phosphoceramide C (C24) [Golgi] + diglyceride [Golgi membrane]. inositolphosphotransferase, encoded by YALI0E16434g. Closed in the default model.
- mannosylinositol phosphorylceramide C (C26) [Golgi] + 1-phosphatidyl-1D-myo-inositol [Golgi membrane] + 1.84705 prot_Q6C5P1 [cytoplasm] => inositol phosphomannosylinositol phosphoceramide C (C26) [Golgi] + diglyceride [Golgi membrane]. inositolphosphotransferase, encoded by YALI0E16434g. Closed in the default model.
- mannosylinositol phosphorylceramide D (C24) [Golgi] + 1-phosphatidyl-1D-myo-inositol [Golgi membrane] + 1.84488 prot_Q6C5P1 [cytoplasm] => inositol phosphomannosylinositol phosphoceramide D (C24) [Golgi] + diglyceride [Golgi membrane]. inositolphosphotransferase, encoded by YALI0E16434g. Closed in the default model.
- mannosylinositol phosphorylceramide D (C26) [Golgi] + 1-phosphatidyl-1D-myo-inositol [Golgi membrane] + 1.87597 prot_Q6C5P1 [cytoplasm] => inositol phosphomannosylinositol phosphoceramide D (C26) [Golgi] + diglyceride [Golgi membrane]. inositolphosphotransferase, encoded by YALI0E16434g. Closed in the default model.
- ceramide-2'-(C24) [Golgi] + 1-phosphatidyl-1D-myo-inositol [Golgi membrane] + 0.0080988 prot_Q6C5P1 [cytoplasm] => diglyceride [Golgi membrane] + inositol-P-ceramide B'-(C24) [Golgi]. IPC synthase, encoded by YALI0E16434g. Closed in the default model.
- ceramide-2'-(C26) [Golgi] + 1-phosphatidyl-1D-myo-inositol [Golgi membrane] + 0.0080988 prot_Q6C5P1 [cytoplasm] => diglyceride [Golgi membrane] + inositol-P-ceramide B'-(C26) [Golgi]. IPC synthase, encoded by YALI0E16434g. Closed in the default model.
- ceramide-3-(C24) [Golgi] + 1-phosphatidyl-1D-myo-inositol [Golgi membrane] + 0.0080988 prot_Q6C5P1 [cytoplasm] => diglyceride [Golgi membrane] + inositol-P-ceramide C-(C24) [Golgi]. IPC synthase, encoded by YALI0E16434g. Closed in the default model.
- ceramide-3-(C26) [Golgi] + 1-phosphatidyl-1D-myo-inositol [Golgi membrane] + 0.0080988 prot_Q6C5P1 [cytoplasm] => diglyceride [Golgi membrane] + inositol-P-ceramide C-(C26) [Golgi]. IPC synthase, encoded by YALI0E16434g. Closed in the default model.
- ceramide-1-(C24) [Golgi] + 1-phosphatidyl-1D-myo-inositol [Golgi membrane] + 0.0080988 prot_Q6C5P1 [cytoplasm] => diglyceride [Golgi membrane] + inositol-P-ceramide A-(C24) [Golgi]. IPC synthase, encoded by YALI0E16434g. Closed in the default model.
- ceramide-1-(C26) [Golgi] + 1-phosphatidyl-1D-myo-inositol [Golgi membrane] + 0.0080988 prot_Q6C5P1 [cytoplasm] => diglyceride [Golgi membrane] + inositol-P-ceramide A-(C26) [Golgi]. IPC synthase, encoded by YALI0E16434g. Closed in the default model.
- ceramide-2-(C24) [Golgi] + 1-phosphatidyl-1D-myo-inositol [Golgi membrane] + 0.0080988 prot_Q6C5P1 [cytoplasm] => diglyceride [Golgi membrane] + inositol-P-ceramide B-(C24) [Golgi]. IPC synthase, encoded by YALI0E16434g. Closed in the default model.
- ceramide-2-(C26) [Golgi] + 1-phosphatidyl-1D-myo-inositol [Golgi membrane] + 0.0080988 prot_Q6C5P1 [cytoplasm] => diglyceride [Golgi membrane] + inositol-P-ceramide B-(C26) [Golgi]. IPC synthase, encoded by YALI0E16434g. Closed in the default model.
- ceramide-4-(C24) [Golgi] + 1-phosphatidyl-1D-myo-inositol [Golgi membrane] + 0.0080988 prot_Q6C5P1 [cytoplasm] => diglyceride [Golgi membrane] + inositol-P-ceramide D-(C24) [Golgi]. IPC synthase, encoded by YALI0E16434g. Closed in the default model.
- ceramide-4-(C26) [Golgi] + 1-phosphatidyl-1D-myo-inositol [Golgi membrane] + 0.0080988 prot_Q6C5P1 [cytoplasm] => diglyceride [Golgi membrane] + inositol-P-ceramide D-(C26) [Golgi]. IPC synthase, encoded by YALI0E16434g. Closed in the default model.
- ATP [Golgi membrane] + 1-phosphatidyl-1D-myo-inositol [Golgi membrane] + 10.8442 prot_Q6CFY9 [cytoplasm] => ADP [Golgi membrane] + 1-phosphatidyl-1D-myo-inositol 4-phosphate [Golgi membrane] + H+_p+1 [Golgi membrane]. phosphatidylinositol 4-kinase, encoded by YALI0B02376g.
- H2O [Golgi membrane] + 1-phosphatidyl-1D-myo-inositol 4-phosphate [Golgi membrane] + 0.0229488 prot_Q6CA45 [cytoplasm] => phosphate [Golgi membrane] + 1-phosphatidyl-1D-myo-inositol [Golgi membrane]. PI 4-P phosphatase, encoded by YALI0D05995g.
- ATP [Golgi membrane] + 1-phosphatidyl-1D-myo-inositol [Golgi membrane] + 2.20427 prot_Q6C5U1 [cytoplasm] => ADP [Golgi membrane] + 1-phosphatidyl-1D-myo-inositol 4-phosphate [Golgi membrane] + H+_p+1 [Golgi membrane]. phosphatidylinositol 4-kinase, encoded by YALI0E15180g.
- 1-phosphatidyl-1D-myo-inositol 3,5-bisphosphate + H2O + 2.9876 prot_Q6CA28 => 1-phosphatidyl-1D-myo-inositol 3-phosphate + phosphate in the cytoplasm. PI 3,5-P2 phosphatase, encoded by YALI0D06413g.
- 1-phosphatidyl-1D-myo-inositol 3-phosphate + H2O + 2.9876 prot_Q6CA28 => 1-phosphatidyl-1D-myo-inositol + phosphate in the cytoplasm. PI 3-P phosphatase, encoded by YALI0D06413g.
- 1-phosphatidyl-1D-myo-inositol 4,5-bisphosphate + H2O + 2.9876 prot_Q6CA28 => 1-phosphatidyl-1D-myo-inositol 4-phosphate + phosphate in the cytoplasm. PI 4,5-P2 phosphatase, encoded by YALI0D06413g.
- 1-phosphatidyl-1D-myo-inositol 4-phosphate + H2O + 2.9876 prot_Q6CA28 => 1-phosphatidyl-1D-myo-inositol + phosphate in the cytoplasm. PI 4-P phosphatase, encoded by YALI0D06413g.
- H2O [endoplasmic reticulum membrane] + 1-phosphatidyl-1D-myo-inositol 4,5-bisphosphate [endoplasmic reticulum membrane] + 0.717231 prot_Q6C1Z2 [cytoplasm] => phosphate [endoplasmic reticulum membrane] + 1-phosphatidyl-1D-myo-inositol 4-phosphate [endoplasmic reticulum membrane]. PI 4,5-P2 phosphatase, encoded by YALI0F12177g.
- H2O [endoplasmic reticulum membrane] + 1-phosphatidyl-1D-myo-inositol 4-phosphate [endoplasmic reticulum membrane] + 0.0229488 prot_Q6CA45 [cytoplasm] => phosphate [endoplasmic reticulum membrane] + 1-phosphatidyl-1D-myo-inositol [endoplasmic reticulum membrane]. PI 4-P phosphatase, encoded by YALI0D05995g.
- D-glucose 6-phosphate + 1.6829 prot_Q6CFS3 => 1D-myo-inositol 1-phosphate in the cytoplasm. myo-inositol-1-phosphate synthase, encoded by YALI0B04312g.
- H2O + 1D-myo-inositol 1-phosphate + 3.71582 prot_Q6CAB0 => phosphate + myo-inositol in the cytoplasm. myo-inositol 1-phosphatase, encoded by YALI0D04378g.
- 1-phosphatidyl-1D-myo-inositol [nucleus] + ATP [nucleus] + 10.8442 prot_Q6CFY9 [cytoplasm] => 1-phosphatidyl-1D-myo-inositol 4-phosphate [nucleus] + H+_p+1 [nucleus] + ADP [nucleus]. phosphatidylinositol 4-kinase, encoded by YALI0B02376g.
- 1-phosphatidyl-1D-myo-inositol 4-phosphate [nucleus] + ATP [nucleus] + 22.8431 prot_Q6C0L8 [cytoplasm] => 1-phosphatidyl-1D-myo-inositol 4,5-bisphosphate [nucleus] + H+_p+1 [nucleus] + ADP [nucleus]. phosphatidylinositol-4-phosphate 5-kinase, encoded by YALI0F23573g.
- 1-phosphatidyl-1D-myo-inositol 4,5-bisphosphate [nucleus] + H2O [nucleus] + 0.0343943 prot_Q6CD33 [cytoplasm] => diglyceride [nucleus] + H+_p+1 [nucleus] + 1D-myo-inositol 1,4,5-trisphosphate [nucleus]. PI 4,5-P2 phospholipase C, encoded by YALI0C04180g.
- ATP [nucleus] + H+_p+1 [nucleus] + myo-inositol 1,3,4,5,6-pentakisphosphate [nucleus] + 12.4667 prot_Q6C6Q7 [cytoplasm] => ADP [nucleus] + myo-inositol hexakisphosphate [nucleus]. inositol-1,3,4,5,6-pentakisphosphate 2-kinase, encoded by YALI0E07161g.
- ATP [nucleus] + H+_p+1 [nucleus] + 1D-myo-inositol 1,3,4,5-tetrakisphosphate [nucleus] + 0.908235 prot_Q6CF09 [cytoplasm] => myo-inositol 1,3,4,5,6-pentakisphosphate [nucleus] + ADP [nucleus]. inositol-1,3,4,5-triphosphate 6-kinase, nucleus, encoded by YALI0B11286g.
- ATP [nucleus] + H+_p+1 [nucleus] + 1D-myo-inositol 1,4,5,6-tetrakisphosphate [nucleus] + 0.908235 prot_Q6CF09 [cytoplasm] => myo-inositol 1,3,4,5,6-pentakisphosphate [nucleus] + ADP [nucleus]. inositol-1,4,5,6- tetrakisphosphate 3-kinase, nucleus, encoded by YALI0B11286g.
- ATP [nucleus] + H+_p+1 [nucleus] + 1D-myo-inositol 1,4,5-trisphosphate [nucleus] + 222.194 prot_Q6CF09 [cytoplasm] => ADP [nucleus] + 1D-myo-inositol 1,4,5,6-tetrakisphosphate [nucleus]. inositol-1,4,5-triphosphate 6-kinase, nucleus, encoded by YALI0B11286g.
- ATP [nucleus] + H+_p+1 [nucleus] + 1D-myo-inositol 1,4,5-trisphosphate [nucleus] + 222.194 prot_Q6CF09 [cytoplasm] => ADP [nucleus] + 1D-myo-inositol 1,3,4,5-tetrakisphosphate [nucleus]. inositol-1,4,5-trisphosphate 3-kinase, nucleus, encoded by YALI0B11286g.
- ATP [vacuolar membrane] + 1-phosphatidyl-1D-myo-inositol [vacuolar membrane] + 32.8126 prot_Q6C299 [cytoplasm] => 1-phosphatidyl-1D-myo-inositol 3-phosphate [vacuolar membrane] + ADP [vacuolar membrane] + H+_p+1 [vacuolar membrane]. phosphatidylinositol 3-kinase, encoded by YALI0F09559g.
- 1-phosphatidyl-1D-myo-inositol 3-phosphate [vacuolar membrane] + ATP [vacuolar membrane] + 0.0380221 prot_Q6C473 [cytoplasm] => 1-phosphatidyl-1D-myo-inositol 3,5-bisphosphate [vacuolar membrane] + ADP [vacuolar membrane] + H+_p+1 [vacuolar membrane]. 1-phosphatidylinositol-3-phosphate 5-kinase, encoded by YALI0E29161g.
- H2O [vacuolar membrane] + 1-phosphatidyl-1D-myo-inositol 3,5-bisphosphate [vacuolar membrane] + 0.030002 prot_Q6C3P9 [cytoplasm] + 0.029252 prot_Q6CDN0 [cytoplasm] => 1-phosphatidyl-1D-myo-inositol 3-phosphate [vacuolar membrane] + phosphate [vacuolar membrane]. PI 3,5-P2 phosphatase, encoded by YALI0E33099g and YALI0B22682g.
- 1-phosphatidyl-1D-myo-inositol 3-phosphate [cell envelope] + ATP [cell envelope] + 22.8431 prot_Q6C0L8 [cytoplasm] => 1-phosphatidyl-1D-myo-inositol 3,5-bisphosphate [cell envelope] + ADP [cell envelope] + H+_p+1 [cell envelope]. 1-phosphatidylinositol-3-phosphate 5-kinase, encoded by YALI0F23573g.
- H2O [cell envelope] + 1-phosphatidyl-1D-myo-inositol 3,5-bisphosphate [cell envelope] + 2.9876 prot_Q6CA28 [cytoplasm] => phosphate [cell envelope] + 1-phosphatidyl-1D-myo-inositol 3-phosphate [cell envelope]. PI 3,5-P2 phosphatase, encoded by YALI0D06413g.
- H2O [cell envelope] + 1-phosphatidyl-1D-myo-inositol 3-phosphate [cell envelope] + 2.9876 prot_Q6CA28 [cytoplasm] => phosphate [cell envelope] + 1-phosphatidyl-1D-myo-inositol [cell envelope]. PI 3-P phosphatase, encoded by YALI0D06413g.
- 1-phosphatidyl-1D-myo-inositol [cell envelope] + ATP [cell envelope] + 20.7828 prot_Q6C4B9 [cytoplasm] => 1-phosphatidyl-1D-myo-inositol 4-phosphate [cell envelope] + ADP [cell envelope] + H+_p+1 [cell envelope]. phosphatidylinositol 4-kinase, encoded by YALI0E28153g.
- 1-phosphatidyl-1D-myo-inositol 4-phosphate [cell envelope] + ATP [cell envelope] + 22.8431 prot_Q6C0L8 [cytoplasm] => 1-phosphatidyl-1D-myo-inositol 4,5-bisphosphate [cell envelope] + ADP [cell envelope] + H+_p+1 [cell envelope]. phosphatidylinositol-4-phosphate 5-kinase, encoded by YALI0F23573g.
- H2O [cell envelope] + 1-phosphatidyl-1D-myo-inositol 4,5-bisphosphate [cell envelope] + 2.9876 prot_Q6CA28 [cytoplasm] => phosphate [cell envelope] + 1-phosphatidyl-1D-myo-inositol 4-phosphate [cell envelope]. PI 4,5-P2 phosphatase, encoded by YALI0D06413g.
- H2O [cell envelope] + 1-phosphatidyl-1D-myo-inositol 4-phosphate [cell envelope] + 2.9876 prot_Q6CA28 [cytoplasm] => phosphate [cell envelope] + 1-phosphatidyl-1D-myo-inositol [cell envelope]. PI 4-P phosphatase, encoded by YALI0D06413g.
- 1-phosphatidyl-1D-myo-inositol [cell envelope] + ATP [cell envelope] + 8.65694 prot_Q6CI19 [cytoplasm] => 1-phosphatidyl-1D-myo-inositol 4-phosphate [cell envelope] + ADP [cell envelope] + H+_p+1 [cell envelope]. phosphatidylinositol 4-kinase, encoded by YALI0A02453g.
- H2O [cell envelope] + 1-phosphatidyl-1D-myo-inositol [cell envelope] + 0.00978312 prot_Q6C5Q6 [cytoplasm] => fatty acid [cell envelope] + 1-acylglycerophosphoinositol [cell envelope] + H+_p+1 [cell envelope]. PI phospholipase B, encoded by YALI0E16060g.
- H2O [cell envelope] + 1-phosphatidyl-1D-myo-inositol [cell envelope] + 0.00884121 prot_Q6C9U9 [cytoplasm] => fatty acid [cell envelope] + 1-acylglycerophosphoinositol [cell envelope] + H+_p+1 [cell envelope]. PI phospholipase B, encoded by YALI0D08206g.
- H2O [cell envelope] + 1-phosphatidyl-1D-myo-inositol [cell envelope] + 0.00857286 prot_B5FVA8 [cytoplasm] => fatty acid [cell envelope] + 1-acylglycerophosphoinositol [cell envelope] + H+_p+1 [cell envelope]. PI phospholipase B, encoded by YALI0B01771g.
- H2O [cell envelope] + 1-phosphatidyl-1D-myo-inositol [cell envelope] + 0.00863066 prot_Q6C4Z3 [cytoplasm] => fatty acid [cell envelope] + 1-acylglycerophosphoinositol [cell envelope] + H+_p+1 [cell envelope]. PI phospholipase B, encoded by YALI0E22462g.